Bordetella_SEED_model (cristalzucsd/Achromobacter_xylosoxidans): Phenylpropanoid biosynthesis
Organism: Achromobacter
4 reactions and 2 genes.
The model file names no subsystems; reactions are grouped by the subsystem or pathway that their identifiers have in BiGG, VMH, KEGG or MetaCyc, so a group may be only a fragment of its pathway.

1. sinapoyl aldehyde NAD oxidoreductase, EC 1.2.1.68
   H2O + NAD + Sinapaldehyde <=> 2 H+ + NADH + Sinapate  (cytosol_0)
   Genes: fig or 222.273.peg.5645
   Note: PROTEIN_ASSOCIATION:fig|222.273.peg.5645

2. sinapoyl aldehyde NADP oxidoreductase, EC 1.2.1.68
   H2O + NADP + Sinapaldehyde <=> 2 H+ + NADPH + Sinapate  (cytosol_0)
   Genes: fig or 222.273.peg.5645
   Note: PROTEIN_ASSOCIATION:fig|222.273.peg.5645

3. Coniferyl aldehyde NAD oxidoreductase, EC 1.2.1.68
   H2O + NAD + Ferulaldehyde <=> 2 H+ + NADH + Ferulate  (cytosol_0)
   Genes: fig or 222.273.peg.5645
   Note: PROTEIN_ASSOCIATION:fig|222.273.peg.5645

4. Coniferyl aldehyde NADP oxidoreductase, EC 1.2.1.68
   H2O + NADP + Ferulaldehyde <=> 2 H+ + NADPH + Ferulate  (cytosol_0)
   Genes: fig or 222.273.peg.5645
   Note: PROTEIN_ASSOCIATION:fig|222.273.peg.5645